Reactions with no subsystem in Shewanella violacea (strain JCM 10179 / CIP 106290 / LMG 19151 / DSS12) (part 3 of 6)
Subsystem of Path2Models BMID000000140557, a genome-scale metabolic model of Shewanella violacea (strain JCM 10179 / CIP 106290 / LMG 19151 / DSS12). It holds 818 reactions and 560 genes.

reaction | equation | compartment | EC | gene rule | PMID
MNXR37718_i | 4a-hydroxytetrahydrobiopterin <=> H2O + 7,8-dihydrobiopterin | intracellular | 4.2.1.96 | MetaCyc_GCRO_1565_MONOMER | -
MNXR23444_i | H(+) + NADH(2-) + FMNH2 + dioxygen <=> 5,6-dimethylbenzimidazole + D-erythrose 4-phosphate(2-) + unknown + NAD(+) | intracellular | 1.14.99.40 | MetaCyc_GCRO_202_MONOMER | -
(S)-3-methyl-2-oxopentanoate:NAD+ 2-oxidoreductase (CoA-methylbutanoylating) | CoA + (S)-3-methyl-2-oxovalerate + NAD(+) <=> NADH(2-) + CO(2) + 2-methylbutanoyl-CoA | intracellular | 1.2.1.-, 1.2.1.25 | MetaCyc_GCRO_2112_MONOMER | -
MNXR37192_i | 2-methylbutanoyl-CoA + an [apo BCAA dehydrogenase E2 protein] N6-dihydrolipoyl-L-lysine <=> [lipoamide acyltransferase] N6-S-[2-methylbutanoyl]dihydrolipoyl-L-lysine + CoA | intracellular | 2.3.1.168 | - | -
MNXR20554_i | (S)-3-methyl-2-oxovalerate + an [apo BCAA dehydrogenase E2 protein] N6-lipoyl-L-lysine <=> [lipoamide acyltransferase] N6-S-[2-methylbutanoyl]dihydrolipoyl-L-lysine + CO(2) | intracellular | 1.2.4.4 | - | -
MNXR20389_i | glycine + a [glycine-cleavage complex H protein] N6-lipoyl-L-lysine <=> a [glycine-cleavage complex H protein] N6-aminomethyldihydrolipoyl-L-lysine + CO(2) | intracellular | 1.4.4.2 | MetaCyc_GCRO_3667_MONOMER | -
MNXR20390_i | a [glycine-cleavage complex H protein] N6-aminomethyldihydrolipoyl-L-lysine + (6S)-5,6,7,8-tetrahydrofolate <=> a [glycine-cleavage complex H protein] N6-dihydrolipoyl-L-lysine + NH4(+) + (6R)-5,10-methylenetetrahydrofolate | intracellular | 2.1.2.10 | MetaCyc_GCRO_3669_MONOMER or MetaCyc_GCRO_3804_MONOMER | -
MNXR23378_i | H(+) + NADH(2-) + a [glycine-cleavage complex H protein] N6-lipoyl-L-lysine <=> a [glycine-cleavage complex H protein] N6-dihydrolipoyl-L-lysine + NAD(+) | intracellular | 1.8.1.4 | - | -
MNXR61443_i | H(+) + NADH(2-) + 2-methylacetoacetyl-CoA(4-) <=> 2-methyl-3-hydroxybutyryl-CoA + NAD(+) | intracellular | 1.1.1.178 | MetaCyc_GCRO_3202_MONOMER | -
MNXR64201_i | H2O + 2-methylbut-2-enoyl-CoA <=> 2-methyl-3-hydroxybutyryl-CoA | intracellular | 4.2.1.17 | MetaCyc_GCRO_79_MONOMER or MetaCyc_GCRO_359_MONOMER or MetaCyc_GCRO_467_MONOMER or MetaCyc_GCRO_1312_MONOMER or MetaCyc_GCRO_3204_MONOMER or MetaCyc_GCRO_3205_MONOMER | -
MNXR23091_i | 2 H2O + L-1-piperideine-6-carboxylate + NAD(+) <=> H(+) + NADH(2-) + L-2-aminoadipate | intracellular | 1.2.1.- | MetaCyc_GCRO_554_MONOMER | -
MNXR62429_i | H(+) + NADH(2-) + acetoacetyl-CoA <=> (S)-3-hydroxybutanoyl-CoA(4-) + NAD(+) | intracellular | 1.1.1.35 | MetaCyc_GCRO_52_MONOMER | -
MNXR11285_i | H(+) + NADH(2-) + 17alpha-hydroxypregn-5-ene-3,20-dione <=> 17alpha-hydroxypregnenolone + NAD(+) | intracellular | 1.1.1.145 | MetaCyc_GCRO_3147_MONOMER | -
MNXR21100_i | H(+) + NADH(2-) + 3-methoxy-4-hydroxyphenylglycolaldehyde <=> 3-methoxy-4-hydroxyphenylglycol + NAD(+) | intracellular | 1.1.1.1 | MetaCyc_GCRO_3451_MONOMER | -
RXN-13872 | NAD(+) <=> cyclic ADP-ribose: C15H20N5O13P2 + nicotinamide | intracellular | - | - | -
RXN-13873 | cyclic ADP-ribose: C15H20N5O13P2 + H2O <=> ADP-D-ribose + H(+) | intracellular | - | - | -
MNXR22367_i | H(+) + NADH(2-) + 3-oxo-24-ethyl-cholest-5-ene <=> sitosterol + NAD(+) | intracellular | 1.1.1.145 | MetaCyc_GCRO_3147_MONOMER | -
MNXR22914_i | H(+) + NADH(2-) + 3-methylthiopropanal <=> 3-methylthiopropanol + NAD(+) | intracellular | 1.1.1.1 | MetaCyc_GCRO_3451_MONOMER | -
MNXR22309_i | H(+) + NADH(2-) + cholest-5-en-3-one <=> cholesterol + NAD(+) | intracellular | 1.1.1.145 | MetaCyc_GCRO_3147_MONOMER | -
fluoroacetaldehyde:NAD+ oxidoreductase | H2O + fluoroacetaldehyde + NAD(+) <=> 2 H(+) + NADH(2-) + fluoroacetate | intracellular | 1.2.1.69 | - | -
RXN66-478 | phytol + NAD(+) <=> phytenal: C20H38O + NADH(2-) + H(+) | intracellular | - | MetaCyc_GCRO_3451_MONOMER | -
3-Methylbutanol:NAD(P) oxidoreductase | H(+) + NADH(2-) + 3-methylbutanal <=> isoamylol + NAD(+) | intracellular | 1.1.1.1, 1.1.1.265 | MetaCyc_GCRO_3451_MONOMER | -
MNXR19173_i | H(+) + NADH(2-) + a 3-oxo-δ5-steroid <=> a 3β-hydroxy-δ5-steroid + NAD(+) | intracellular | 1.1.1.145 | MetaCyc_GCRO_3147_MONOMER | -
MNXR22689_i | H(+) + NADH(2-) + 3-indoleglycolaldehyde <=> NAD(+) + indole-3-glycol | intracellular | 1.1.1.1 | MetaCyc_GCRO_3451_MONOMER | -
MNXR24684_i | H(+) + NADH(2-) + pregn-5-ene-3,20-dione <=> pregnenolone + NAD(+) | intracellular | 1.1.1.145 | MetaCyc_GCRO_3147_MONOMER | -
MNXR22890_i | H(+) + NADH(2-) + isobutyraldehyde <=> isobutanol + NAD(+) | intracellular | 1.1.1.1 | MetaCyc_GCRO_3451_MONOMER | -
MNXR22908_i | H(+) + NADH(2-) + 2-methylbutanal <=> 2-methylbutan-1-ol + NAD(+) | intracellular | 1.1.1.1 | MetaCyc_GCRO_3451_MONOMER | -
MNXR21503_i | H(+) + NADH(2-) + 3-dehydrocholate <=> isocholate + NAD(+) | intracellular | - | MetaCyc_GCRO_3147_MONOMER | -
MNXR21032_i | H(+) + NADH(2-) + (5-hydroxyindol-3-yl)acetaldehyde <=> NAD(+) + 5-hydroxytryptophol | intracellular | 1.1.1.1 | MetaCyc_GCRO_3451_MONOMER | -
4-(phosphonooxy)threonine:NAD oxidoreductase | NADH(2-) + 3-ammonio-2-oxopropyl phosphate(1-) + CO(2) <=> 4-(phosphonooxy)-L-threonine + NAD(+) | intracellular | 1.1.1.262 | MetaCyc_GCRO_824_MONOMER | -
MNXR23954_i | H(+) + NADH(2-) + a trans hexadecenoyl-[acp] <=> a palmitoyl-[acp] + NAD(+) | intracellular | 1.3.1.9 | - | -
MNXR37887_i | H2O + a palmitoyl-[acp] <=> H(+) + palmitate + holo-[acyl-carrier protein] | intracellular | 3.1.2.14 | - | -
MNXR63989_i | an octanoyl-[acp] + lipoylprotein <=> a [lipoyl-carrier protein] N6-octanoyl-L-lysine + holo-[acyl-carrier protein] | intracellular | 2.3.1.181 | MetaCyc_GCRO_3544_MONOMER | -
MNXR63990_i | 2 5'-deoxyadenosine + 2 L-methionine zwitterion + a [lipoyl-carrier protein] N6-lipoyl-L-lysine <=> 2 S-adenosyl-L-methionine + a [lipoyl-carrier protein] N6-octanoyl-L-lysine + 2 hydrogen sulfide | intracellular | 2.8.1.8 | MetaCyc_GCRO_3545_MONOMER | -
MNXR63877_i | ATP + octanoate + lipoylprotein <=> diphosphate(3-) + AMP + a [lipoyl-carrier protein] N6-octanoyl-L-lysine | intracellular | - | - | -
MNXR2010_i | diphosphate(3-) + AMP + oleoyl-CoA(4-) <=> CoA + ATP + oleate | intracellular | 6.2.1.3 | MetaCyc_GCRO_2196_MONOMER or MetaCyc_GCRO_2573_MONOMER or MetaCyc_GCRO_2919_MONOMER or MetaCyc_GCRO_3686_MONOMER or MetaCyc_GCRO_4238_MONOMER or MetaCyc_GCRO_4454_MONOMER | -
MNXR22988_i | diphosphate(3-) + AMP + acyl-CoA <=> CoA + ATP + oleate | intracellular | 6.2.1.3 | MetaCyc_GCRO_2196_MONOMER or MetaCyc_GCRO_2573_MONOMER or MetaCyc_GCRO_2919_MONOMER or MetaCyc_GCRO_3686_MONOMER or MetaCyc_GCRO_4238_MONOMER or MetaCyc_GCRO_4454_MONOMER | -
MNXR22237_i | H2O + an all-trans-retinyl ester <=> oleate + all-trans-retinol | intracellular | 3.1.1.1 | MetaCyc_GCRO_2701_MONOMER | -
MNXR2041_i | diphosphate(3-) + AMP + octanoyl-CoA(4-) <=> CoA + ATP + octanoate | intracellular | 6.2.1.2, 6.2.1.3 | MetaCyc_GCRO_2196_MONOMER or MetaCyc_GCRO_2573_MONOMER or MetaCyc_GCRO_2919_MONOMER or MetaCyc_GCRO_3686_MONOMER or MetaCyc_GCRO_4238_MONOMER or MetaCyc_GCRO_4454_MONOMER | -
MNXR55353_i | diphosphate(3-) + (Z)-15-tetracosenoyl-CoA + AMP <=> CoA + ATP + nervonate | intracellular | 6.2.1.3 | MetaCyc_GCRO_2196_MONOMER or MetaCyc_GCRO_2573_MONOMER or MetaCyc_GCRO_2919_MONOMER or MetaCyc_GCRO_3686_MONOMER or MetaCyc_GCRO_4238_MONOMER or MetaCyc_GCRO_4454_MONOMER | -
MNXR64141_i | diphosphate(3-) + AMP + a 3-methyl-branched 2,3,4-saturated fatty acyl-CoA <=> CoA + ATP + a 3-methyl-branched 2,3,4-saturated fatty acid | intracellular | 6.2.1.- | MetaCyc_GCRO_2196_MONOMER or MetaCyc_GCRO_2573_MONOMER or MetaCyc_GCRO_2919_MONOMER or MetaCyc_GCRO_3686_MONOMER or MetaCyc_GCRO_4238_MONOMER or MetaCyc_GCRO_4454_MONOMER | -
MNXR2015_i | diphosphate(3-) + AMP + linoleoyl-CoA(4-) <=> CoA + linoleate + ATP | intracellular | 6.2.1.3 | MetaCyc_GCRO_2196_MONOMER or MetaCyc_GCRO_2573_MONOMER or MetaCyc_GCRO_2919_MONOMER or MetaCyc_GCRO_3686_MONOMER or MetaCyc_GCRO_4238_MONOMER or MetaCyc_GCRO_4454_MONOMER | -
RXN66-483 | a 2-methyl branched 2,3,4-saturated fatty acid: + CoA + ATP <=> a 2-methyl branched 2,3,4-saturated fatty acyl-CoA: + diphosphate(3-) + AMP | intracellular | - | MetaCyc_GCRO_2196_MONOMER or MetaCyc_GCRO_2573_MONOMER or MetaCyc_GCRO_2919_MONOMER or MetaCyc_GCRO_3686_MONOMER or MetaCyc_GCRO_4238_MONOMER or MetaCyc_GCRO_4454_MONOMER | -
MNXR62726_i | diphosphate(3-) + AMP + eicosapentaenoyl-CoA <=> CoA + all-cis-5,8,11,14,17-icosapentaenoate + ATP | intracellular | 6.2.1.3 | MetaCyc_GCRO_2196_MONOMER or MetaCyc_GCRO_2573_MONOMER or MetaCyc_GCRO_2919_MONOMER or MetaCyc_GCRO_3686_MONOMER or MetaCyc_GCRO_4238_MONOMER or MetaCyc_GCRO_4454_MONOMER | -
MNXR55347_i | diphosphate(3-) + AMP + α-linolenoyl-CoA <=> CoA + ATP + alpha-linolenate | intracellular | 6.2.1.3 | MetaCyc_GCRO_2196_MONOMER or MetaCyc_GCRO_2573_MONOMER or MetaCyc_GCRO_2919_MONOMER or MetaCyc_GCRO_3686_MONOMER or MetaCyc_GCRO_4238_MONOMER or MetaCyc_GCRO_4454_MONOMER | -
MNXR1994_i | caprate + CoA + ATP <=> diphosphate(3-) + AMP + decanoyl-CoA | intracellular | 6.2.1.3 | MetaCyc_GCRO_2196_MONOMER or MetaCyc_GCRO_2573_MONOMER or MetaCyc_GCRO_2919_MONOMER or MetaCyc_GCRO_3686_MONOMER or MetaCyc_GCRO_4238_MONOMER or MetaCyc_GCRO_4454_MONOMER | -
MNXR63945_i | H(+) + diphosphate(3-) + GTP <=> H(+) + guanosine 3'-diphosphate 5'-triphosphate + H2O | intracellular | 3.1.7.2 | MetaCyc_GCRO_4231_MONOMER | -
diphosphate phosphohydrolase | H(+) + 2 phosphate <=> diphosphate(3-) + H2O | intracellular | 3.6.1.1 | MetaCyc_GCRO_2297_MONOMER | -
MNXR14612_i | diphosphate(3-) + RNA <=> RNA + ribonucleoside triphosphate | intracellular | 2.7.7.48, 2.7.7.6 | MetaCyc_GCRO_4293_MONOMER or MetaCyc_GCRO_4324_MONOMER or MetaCyc_GCRO_4325_MONOMER | -
MNXR17217_i | RNA + ribonucleoside diphosphate <=> RNA + phosphate | intracellular | 2.7.7.56, 2.7.7.8 | MetaCyc_GCRO_917_MONOMER or MetaCyc_GCRO_4219_MONOMER or MetaCyc_GCRO_3405_MONOMER | -
MNXR61660_i | RNA + H2O <=> a 3' phosphooligonucleotide + nucleoside 3'-phosphate | intracellular | 3.1.27.1, 3.1.27.5 | MetaCyc_GCRO_209_MONOMER or MetaCyc_GCRO_316_MONOMER or MetaCyc_GCRO_1839_MONOMER | -
Nucleoside-2',3'-cyclic-phosphate 3'-nucleotidohydrolase | H2O + a nucleoside 2',3'-cyclic phosphate <=> H(+) + nucleoside 3'-phosphate | intracellular | 3.1.4.16 | MetaCyc_GCRO_2725_MONOMER | -
ATP:nucleoside-diphosphate phosphotransferase | H(+) + ATP + ribonucleoside diphosphate <=> ribonucleoside triphosphate + ADP | intracellular | 2.7.4.6 | MetaCyc_GCRO_1648_MONOMER | -
MNXR62120_i | H2O + 2'-deoxyribonucleoside triphosphate + an oxidized flavodoxin <=> a reduced flavodoxin + ribonucleoside triphosphate | intracellular | - | MetaCyc_GCRO_3032_MONOMER | -
MNXR24365_i | H2O + dATP + an oxidized flavodoxin <=> ATP + a reduced flavodoxin | intracellular | - | - | -
RXN-13837 | 7-oxoheptanoyl-[acyl-carrier-protein]: + an oxidized flavodoxin + H2O <=> a pimelyl-[acp] + a reduced flavodoxin + H(+) | intracellular | - | - | -
RXN-13834 | acyl-[acyl-carrier protein] + 2 a reduced flavodoxin + 3 dioxygen <=> a pimelyl-[acp] + an n-alkanal + 2 an oxidized flavodoxin + 3 H2O + H(+) | intracellular | - | - | -
RXN-13991 | a 7,8-dihydroxy-long-chain acyl-[acp]: + dioxygen + a reduced flavodoxin <=> 7-oxoheptanoyl-[acyl-carrier-protein]: + an n-alkanal + 2 H2O + an oxidized flavodoxin | intracellular | - | - | -
RXN-13836 | a 7-hydroxy-long-chain acyl-[acp]: + a reduced flavodoxin + dioxygen <=> a 7,8-dihydroxy-long-chain acyl-[acp]: + an oxidized flavodoxin + H2O | intracellular | - | - | -
RXN-13835 | acyl-[acyl-carrier protein] + a reduced flavodoxin + dioxygen <=> a 7-hydroxy-long-chain acyl-[acp]: + an oxidized flavodoxin + H2O | intracellular | - | - | -
MNXR24363_i | H2O + dCTP(3-) + an oxidized flavodoxin <=> a reduced flavodoxin + CTP(3-) | intracellular | - | - | -
MNXR24364_i | H2O + an oxidized flavodoxin + dUTP(3-) <=> UTP (3-) + a reduced flavodoxin | intracellular | - | - | -
MNXR24366_i | H2O + dGTP(3-) + an oxidized flavodoxin <=> a reduced flavodoxin + GTP | intracellular | - | - | -
MNXR14429_i | H(+) + 2 H(+) + UMP(2-) + 2 phosphate <=> UTP (3-) + 2 H2O | intracellular | 3.1.3.2, 3.6.1.29, 3.6.1.5 | - | -
MNXR24870_i | diphosphate(3-) + a uridylylated PII protein <=> a PII protein + UTP (3-) | intracellular | 2.7.7.59 | MetaCyc_GCRO_670_MONOMER or MetaCyc_GCRO_1261_MONOMER | -
MNXR9881_i | 2 H2O + CTP(3-) <=> H(+) + 2 H(+) + CMP + 2 phosphate | intracellular | 3.6.1.5 | - | -
MNXR24844_i | ATP + a tRNA precursor + 2 CTP(3-) <=> 3 diphosphate(3-) + a tRNA containing a 3' CCA end | intracellular | 2.7.7.72 | MetaCyc_GCRO_917_MONOMER | -
Deoxynucleoside triphosphate:DNA deoxynucleotidyltransferase | 2'-deoxyribonucleoside triphosphate + DNA <=> diphosphate(3-) + DNA | intracellular | 2.7.7.31, 2.7.7.49, 2.7.7.7 | MetaCyc_GCRO_32_MONOMER or MetaCyc_GCRO_94_MONOMER or MetaCyc_GCRO_856_MONOMER or MetaCyc_GCRO_1279_MONOMER or MetaCyc_GCRO_2011_MONOMER or MetaCyc_GCRO_2486_MONOMER or MetaCyc_GCRO_2673_MONOMER or MetaCyc_GCRO_3074_MONOMER or MetaCyc_GCRO_3534_MONOMER | -
MNXR36846_i | DNA <=> DNA + a nucleoside monophosphate | intracellular | 3.1.11.2 | MetaCyc_GCRO_2916_MONOMER | -
MNXR61639_i | H2O + oligonucleotide <=> a nucleoside monophosphate | intracellular | 3.1.13.3 | MetaCyc_GCRO_488_MONOMER | -
RXN0-7023 | RNase R degradation substrate RNA: + H2O <=> a nucleoside monophosphate + a diribonucleotide: | intracellular | - | MetaCyc_GCRO_447_MONOMER | -
5'-ribonucleotide phosphohydrolase | H2O + a nucleoside monophosphate <=> ribonucleoside + phosphate | intracellular | 3.1.3.31, 3.1.3.5 | MetaCyc_GCRO_1401_MONOMER or MetaCyc_GCRO_2698_MONOMER or MetaCyc_GCRO_2700_MONOMER | -
MNXR37944_i | a tRNA precursor with a 5' extension and a long 3' trailer <=> a tRNA precursor with a 5' extension + a nucleoside monophosphate | intracellular | 3.1.13.1 | MetaCyc_GCRO_447_MONOMER | -
MNXR37999_i | ribonucleoside diphosphate + a tRNA precursor with a 5' extension <=> a tRNA precursor with a 5' extension and a short 3' extension + phosphate | intracellular | 2.7.7.56 | MetaCyc_GCRO_917_MONOMER or MetaCyc_GCRO_4219_MONOMER | -
MNXR24313_i | a polycistronic tRNA precursor <=> a tRNA precursor with a 5' extension and a short 3' extension + a polycistronic tRNA precursor | intracellular | 3.1.26.12 | MetaCyc_GCRO_209_MONOMER or MetaCyc_GCRO_316_MONOMER or MetaCyc_GCRO_1839_MONOMER or MetaCyc_GCRO_2657_MONOMER | -
MNXR37998_i | a tRNA precursor with a 5' extension and a long 3' trailer <=> a tRNA precursor with a 5' extension and a short 3' extension + a nucleoside monophosphate | intracellular | 3.1.13.1 | MetaCyc_GCRO_209_MONOMER or MetaCyc_GCRO_316_MONOMER or MetaCyc_GCRO_1839_MONOMER | -
MNXR19665_i | a tRNA precursor with a 5' extension and a short 3' extension <=> a single-stranded RNA + a tRNA precursor with a short 3' extension | intracellular | 3.1.26.5 | MetaCyc_GCRO_29_MONOMER or MetaCyc_GCRO_209_MONOMER or MetaCyc_GCRO_316_MONOMER or MetaCyc_GCRO_1839_MONOMER | -
MNXR24321_i | RNase E mRNA processing substrate <=> RNase E processing product mRNA + a single-stranded RNA | intracellular | 3.1.26.12 | MetaCyc_GCRO_209_MONOMER or MetaCyc_GCRO_316_MONOMER or MetaCyc_GCRO_1839_MONOMER or MetaCyc_GCRO_2657_MONOMER | -
MNXR19661_i | RNase E degradation substrate mRNA <=> a single-stranded RNA | intracellular | 3.1.26.12 | MetaCyc_GCRO_209_MONOMER or MetaCyc_GCRO_316_MONOMER or MetaCyc_GCRO_1839_MONOMER or MetaCyc_GCRO_2657_MONOMER | -
MNXR24322_i | 5S rRNA + 2 a single-stranded RNA <=> 9S rRNA | intracellular | 3.1.26.12 | MetaCyc_GCRO_209_MONOMER or MetaCyc_GCRO_316_MONOMER or MetaCyc_GCRO_1839_MONOMER or MetaCyc_GCRO_2657_MONOMER | -
MNXR24323_i | RNase G degradation substrate mRNA <=> 2 a single-stranded RNA | intracellular | 3.1.26.12 | MetaCyc_GCRO_209_MONOMER or MetaCyc_GCRO_316_MONOMER or MetaCyc_GCRO_1839_MONOMER or MetaCyc_GCRO_2657_MONOMER | -
MNXR19663_i | RNase III mRNA processing substrate <=> RNase III processing product mRNA + 2 a single-stranded RNA | intracellular | 3.1.26.3 | MetaCyc_GCRO_209_MONOMER or MetaCyc_GCRO_316_MONOMER or MetaCyc_GCRO_965_MONOMER or MetaCyc_GCRO_1839_MONOMER | -
MNXR24308_i | a tRNA precursor with a 5' extension <=> a single-stranded RNA + an uncharged tRNA | intracellular | 3.1.26.5 | MetaCyc_GCRO_209_MONOMER or MetaCyc_GCRO_316_MONOMER or MetaCyc_GCRO_1839_MONOMER | -
MNXR38000_i | ribonucleoside diphosphate + an uncharged tRNA <=> a tRNA precursor with a short 3' extension + phosphate | intracellular | 2.7.7.56 | MetaCyc_GCRO_917_MONOMER or MetaCyc_GCRO_4219_MONOMER | -
MNXR38002_i | a tRNA precursor with a short 3' extension <=> an uncharged tRNA + a nucleoside monophosphate | intracellular | 3.1.13.5 | MetaCyc_GCRO_2572_MONOMER | -
MNXR61637_i | H2O + single-stranded DNA <=> a single-stranded oligodeoxyribonucleotide + a nucleoside monophosphate | intracellular | 3.1.11.6 | MetaCyc_GCRO_1152_MONOMER or MetaCyc_GCRO_1413_MONOMER | -
MNXR61634_i | H2O + DNA <=> DNA + a nucleoside monophosphate | intracellular | 3.1.11.1 | MetaCyc_GCRO_2639_MONOMER | -
MNXR61655_i | H2O + a RNA-DNA hybrid <=> DNA + a nucleoside monophosphate | intracellular | 3.1.26.4 | MetaCyc_GCRO_1278_MONOMER | -
MNXR36848_i | a nucleoside monophosphate <=> RNase II degradation substrate mRNA | intracellular | 3.1.13.1 | MetaCyc_GCRO_209_MONOMER or MetaCyc_GCRO_316_MONOMER or MetaCyc_GCRO_1839_MONOMER | -
MNXR61640_i | a nucleoside monophosphate + polynucleotide <=> a tRNA precursor | intracellular | 3.1.13.5 | MetaCyc_GCRO_2572_MONOMER | -
MNXR38001_i | a tRNA precursor with a 5' extension and a short 3' extension <=> a tRNA precursor with a 5' extension + a nucleoside monophosphate | intracellular | 3.1.13.5 | MetaCyc_GCRO_2572_MONOMER | -
MNXR36914_i | DNA + 2,6-diamino-5-formamido-4-hydroxypyrimidine <=> a DNA containing ring-opened 7-methylguanine + H2O | intracellular | 3.2.2.23 | MetaCyc_GCRO_119_MONOMER | -
MNXR24306_i | a polycistronic tRNA precursor <=> a polycistronic tRNA precursor + a tRNA precursor with a 5' extension and a long 3' trailer | intracellular | 3.1.26.12 | MetaCyc_GCRO_209_MONOMER or MetaCyc_GCRO_316_MONOMER or MetaCyc_GCRO_1839_MONOMER or MetaCyc_GCRO_2657_MONOMER | -
MNXR64146_i | diphosphate(3-) + AMP + a (R)-2-hydroxy straight chain 2,3,4-saturated fatty acyl CoA <=> CoA + ATP + a (R)-2-hydroxy straight chain 2,3,4-saturated fatty acid | intracellular | 6.2.1.- | - | -
MNXR62640_i | 2 H(+) + 2-Methyl-4-amino-5-hydroxymethylpyrimidine diphosphate + 2-(2-carboxy-4-methylthiazol-5-yl)ethyl phosphate <=> diphosphate(3-) + CO(2) + thiamine(1+) monophosphate(2-) | intracellular | 2.5.1.3 | - | -
2-Oxoglutarate carboxy-lyase | H(+) + 2-oxoglutarate <=> CO(2) + 4-oxobutanoate | intracellular | 4.1.1.71 | MetaCyc_GCRO_226_MONOMER | -
MNXR22082_i | H(+) + CO(2) + a nucleobase within DNA + succinate(2-) + formaldehyde <=> a methylated nucleobase within DNA + 2-oxoglutarate + dioxygen | intracellular | 1.14.11.33 | MetaCyc_GCRO_3466_MONOMER | -
MNXR24376_i | H(+) + CO(2) + succinate(2-) + formaldehyde + cytosine <=> N3-methylcytosine + 2-oxoglutarate + dioxygen | intracellular | 1.14.11.33 | MetaCyc_GCRO_3466_MONOMER | -
MNXR24377_i | CO(2) + adenine + succinate(2-) + acetaldehyde <=> 1-ethyladenine + 2-oxoglutarate + dioxygen | intracellular | 1.14.11.33 | MetaCyc_GCRO_3466_MONOMER | -
MNXR24375_i | H(+) + CO(2) + adenine + succinate(2-) + formaldehyde <=> N1-methyladenine + 2-oxoglutarate + dioxygen | intracellular | 1.14.11.33 | MetaCyc_GCRO_3466_MONOMER | -
MNXR3069_i | D-threo-isocitrate(3-) + NADP(+) <=> CO(2) + 2-oxoglutarate + NADPH | intracellular | 1.1.1.42 | MetaCyc_GCRO_1889_MONOMER | -
MNXR3068_i | D-threo-isocitrate(3-) + NAD(+) <=> NADH(2-) + CO(2) + 2-oxoglutarate | intracellular | 1.1.1.286, 1.1.1.41 | MetaCyc_GCRO_1163_MONOMER or MetaCyc_GCRO_1889_MONOMER | -
MNXR62712_i | H(+) + 2-oxoglutarate + an aminated amine donor <=> L-glutamate + a deaminated amine donor | intracellular | 2.6.1.- | - | -
MNXR35949_i | H2O + a glutathione-toxin conjugate <=> a [Cys-Gly]-S-conjugate + L-glutamate | intracellular | 3.4.19.9 | MetaCyc_GCRO_2723_MONOMER | -
MNXR36124_i | S-alkyl-L-cysteine + glycine <=> a [Cys-Gly]-S-conjugate + H2O | intracellular | 3.4.11.2 | MetaCyc_GCRO_780_MONOMER or MetaCyc_GCRO_1916_MONOMER or MetaCyc_GCRO_2203_MONOMER | -
MNXR63614_i | 2 H2O + 2 ATP + 2 L-glutamine zwitterion + cobyrinate <=> 3 H(+) + 2 ADP + 2 L-glutamate + 2 phosphate + cob(II)yrinic acid a,c diamide(4-) | intracellular | 6.3.5.11 | - | -
MNXR62101_i | 3 H(+) + flavin mononucleotide + 2 cob(I)yrinate a,c-diamide <=> FMNH2 + 2 cob(II)yrinic acid a,c diamide(4-) | intracellular | 1.16.8.1 | MetaCyc_GCRO_2102_MONOMER | -
MNXR63159_i | H2O + 4-hydroxy-2-nonenal-glutathione conjugate <=> L-glutamate + 4-hydroxy-2-nonenal-[Cys-Gly] conjugate | intracellular | 3.4.19.9 | - | -
MNXR63160_i | H2O + 4-hydroxy-2-nonenal-[Cys-Gly] conjugate <=> glycine + 4-hydroxy-2-nonenal-[L-Cys] conjugate | intracellular | 3.4.11.2 | - | -
MNXR22261_i | H(+) + 2-iminoacetate + hydrogen peroxide <=> glycine + dioxygen | intracellular | 1.4.3.19 | - | -
MNXR63891_i | 2-amino-3-hydroxybutanoic acid <=> glycine + acetaldehyde | intracellular | 4.1.2.5 | MetaCyc_GCRO_3321_MONOMER | -
MNXR1047_i | 2 H2O + acetaldehyde <=> hydrogen peroxide + ethanol | intracellular | 1.11.1.6 | MetaCyc_GCRO_3796_MONOMER | -
MNXR23435_i | ethanol + phosphate <=> ethyl phosphate(2-) + H2O | intracellular | 3.1.3.1 | MetaCyc_GCRO_1090_MONOMER or MetaCyc_GCRO_1091_MONOMER or MetaCyc_GCRO_3825_MONOMER | -
fluoroacetaldehyde:L-threonine aldehydetransferase | 4-fluoro-L-threonine zwitterion + acetaldehyde <=> L-threonine zwitterion + fluoroacetaldehyde | intracellular | 2.2.1.8 | - | -
MNXR21689_i | fluoroacetaldehyde + glycerone phosphate <=> 5-fluoro-5-deoxy-d-ribulose-1-phosphate | intracellular | - | - | -
MNXR21688_i | 5-fluoro-5-deoxy-D-ribose-1-phosphate <=> 5-fluoro-5-deoxy-d-ribulose-1-phosphate | intracellular | 5.3.1.- | - | -
MNXR9226_i | H2O + cobalt-precorrin-5A <=> H(+) + cobalt-precorrin-5B + acetaldehyde | intracellular | 3.7.1.12 | - | -
MNXR9218_i | 2 H(+) + S-adenosyl-L-homocysteine + cobalt-precorrin-6A <=> S-adenosyl-L-methionine + cobalt-precorrin-5B | intracellular | 2.1.1.195 | - | -
MNXR24845_i | S-adenosyl-L-homocysteine + N7-methylguanine46 in tRNA <=> guanine46 in tRNA + S-adenosyl-L-methionine | intracellular | 2.1.1.33 | MetaCyc_GCRO_1062_MONOMER | -
MNXR64212_i | H(+) + S-adenosyl-L-homocysteine + a tRNA containing 5-methyluridine54 <=> S-adenosyl-L-methionine + a tRNA uridine54 | intracellular | 2.1.1.35 | MetaCyc_GCRO_4347_MONOMER | -
MNXR62389_i | S-adenosyl-L-homocysteine + malonyl-CoA methyl ester <=> S-adenosyl-L-methionine + malonyl-CoA | intracellular | 2.1.1.197 | - | -
MNXR63875_i | a biotinylated [BCCP dimer] + malonyl-CoA <=> a carboxylated-biotinylated [BCCP dimer] + acetyl-CoA(4-) | intracellular | 6.4.1.2 | - | -
MNXR20175_i | H(+) + a carboxylated-biotinylated [BCCP dimer] + ADP + phosphate <=> ATP + bicarbonate + a biotinylated [BCCP dimer] | intracellular | 6.3.4.14 | MetaCyc_GCRO_1311_MONOMER or MetaCyc_GCRO_3818_MONOMER or MetaCyc_GCRO_3920_MONOMER | -
R07641 | 2 H(+) + carbamoyl phosphate(2-) + 2 ADP + phosphate <=> NH4(+) + 2 ATP + bicarbonate | intracellular | 6.3.4.16, 6.3.5.5 | MetaCyc_GCRO_3428_MONOMER or MetaCyc_GCRO_3429_MONOMER | -
MNXR6776_i | oxaloacetate + phosphate <=> bicarbonate + phosphoenolpyruvate | intracellular | 4.1.1.31 | MetaCyc_GCRO_4163_MONOMER | -
MNXR62030_i | H(+) + ADP + phosphate + 3-methylglutaconyl-CoA <=> ATP + bicarbonate + 3-methylcrotonyl-CoA | intracellular | 6.4.1.4 | MetaCyc_GCRO_1313_MONOMER | -
MNXR61852_i | H(+) + ADP + phosphate + malonyl-CoA <=> acetyl-CoA(4-) + ATP + bicarbonate | intracellular | 6.4.1.2 | MetaCyc_GCRO_1311_MONOMER or MetaCyc_GCRO_3919_MONOMER | -
MNXR22325_i | CoA + 3,22-dioxochol-4-en-24-oyl-CoA <=> acetyl-CoA(4-) + 3-oxo-23,24-bisnorchol-4-en-22-oyl-CoA | intracellular | 2.3.1.16 | MetaCyc_GCRO_51_MONOMER | -
MNXR61851_i | CoA + acetoacetyl-CoA <=> 2 acetyl-CoA(4-) | intracellular | 2.3.1.9 | MetaCyc_GCRO_3208_MONOMER | -
MNXR55229_i | 3 H(+) + acetyl-CoA(4-) + 3-hydroxyadipyl-CoA <=> CoA + 2-[(1R,6S)-1,6-dihydroxycyclohexa-2,4-dien-1-yl]acetyl-coA + 2 H2O | intracellular | - | MetaCyc_GCRO_79_MONOMER or MetaCyc_GCRO_359_MONOMER or MetaCyc_GCRO_467_MONOMER or MetaCyc_GCRO_1312_MONOMER or MetaCyc_GCRO_3204_MONOMER or MetaCyc_GCRO_3205_MONOMER | -
TDPFUCACTRANS-RXN.c | H(+) + CoA + dTDP-4-acetamido-4,6-dideoxy-D-galactose <=> dTDP-4-amino-4,6-dideoxy-D-galactose + acetyl-CoA(4-) | intracellular | 2.3.1.-, 2.3.1.210 | - | -
MNXR63950_i | CoA + 3-oxo-5,6-dehydrosuberyl-CoA <=> acetyl-CoA(4-) + 2,3-dehydroadipyl-CoA | intracellular | 2.3.1.16, 2.3.1.n11 | MetaCyc_GCRO_51_MONOMER | -
MNXR63951_i | H2O + 2,3-dehydroadipyl-CoA <=> 3-hydroxyadipyl-CoA | intracellular | 4.2.1.17 | MetaCyc_GCRO_79_MONOMER or MetaCyc_GCRO_359_MONOMER or MetaCyc_GCRO_467_MONOMER or MetaCyc_GCRO_1312_MONOMER or MetaCyc_GCRO_3204_MONOMER or MetaCyc_GCRO_3205_MONOMER | -
MNXR63213_i | CoA + 3-oxoadipyl-CoA(5-) <=> acetyl-CoA(4-) + succinyl-CoA | intracellular | 2.3.1.174 | MetaCyc_GCRO_3236_MONOMER | -
MNXR64187_i | ADP + phosphate + succinyl-CoA <=> CoA + succinate(2-) + ATP | intracellular | 6.2.1.5 | MetaCyc_GCRO_2834_MONOMER or MetaCyc_GCRO_2835_MONOMER | -